Valine, leucine and isoleucine degradation - Corallococcus macrosporus DSM 14697
KEGG pathway mmas00280
Organism: Corallococcus macrosporus DSM 14697 (Prokaryotes > Bacteria > Myxococcota > Corallococcus)
The steps and any description are KEGG's general ones. This genome's genes are matched to them by orthology.
Class: Metabolism > Amino acid metabolism

Leucine degradation, leucine => acetoacetate + acetyl-CoA (module M00036, partly present):
Step 1: L-Leucine <=> 4-Methyl-2-oxopentanoate. L-Leucine + 2-Oxoglutarate <=> 4-Methyl-2-oxopentanoate + L-Glutamate (R01090, EC 2.6.1.42). Catalysed by branched-chain amino acid aminotransferase: MYMAC_002937.
Step 2: 4-Methyl-2-oxopentanoate + Enzyme N6-(lipoyl)lysine => [Dihydrolipoyllysine-residue (2-methylpropanoyl)transferase] S-(3-methylbutanoyl)dihydrolipoyllysine. 4-Methyl-2-oxopentanoate + Thiamin diphosphate <=> 3-Methyl-1-hydroxybutyl-ThPP + CO2 (R07601, EC 1.2.4.4). Catalysed by 2-oxoisovalerate dehydrogenase E1 component subunit alpha: MYMAC_004464; 2-oxoisovalerate dehydrogenase E1 component subunit beta: MYMAC_004465. Then: 3-Methyl-1-hydroxybutyl-ThPP + Enzyme N6-(lipoyl)lysine <=> [Dihydrolipoyllysine-residue (2-methylpropanoyl)transferase] S-(3-methylbutanoyl)dihydrolipoyllysine + Thiamin diphosphate (R07602, EC 1.2.4.4). Catalysed by 2-oxoisovalerate dehydrogenase E1 component subunit alpha: MYMAC_004464; 2-oxoisovalerate dehydrogenase E1 component subunit beta: MYMAC_004465.
Step 3: [Dihydrolipoyllysine-residue (2-methylpropanoyl)transferase] S-(3-methylbutanoyl)dihydrolipoyllysine => 3-Methylbutanoyl-CoA + Enzyme N6-(dihydrolipoyl)lysine. Reaction R04097. No gene is listed for this step.
Step 4: Enzyme N6-(dihydrolipoyl)lysine => Enzyme N6-(lipoyl)lysine. Enzyme N6-(dihydrolipoyl)lysine + NAD+ <=> Enzyme N6-(lipoyl)lysine + NADH + H+ (R07618, EC 1.8.1.4). Catalysed by dihydrolipoyl dehydrogenase: MYMAC_004129.
Step 5: From the product of step 3: 3-Methylbutanoyl-CoA => 3-Methylcrotonyl-CoA. 3-Methylbutanoyl-CoA + FAD <=> 3-Methylcrotonyl-CoA + FADH2 (R04095, EC 1.3.8.7). Catalysed by acyl-CoA dehydrogenase: MYMAC_000097, MYMAC_002996, MYMAC_005708, MYMAC_002713, MYMAC_002343, MYMAC_005678.
Step 6: 3-Methylcrotonyl-CoA => 3-Methylglutaconyl-CoA. Reaction R04138. No gene is listed for this step.
Step 7: 3-Methylglutaconyl-CoA <=> (S)-3-Hydroxy-3-methylglutaryl-CoA. Reaction R02085. No gene is listed for this step.
Step 8: (S)-3-Hydroxy-3-methylglutaryl-CoA => Acetoacetate. (S)-3-Hydroxy-3-methylglutaryl-CoA <=> Acetyl-CoA + Acetoacetate (R01360, EC 4.1.3.4). Catalysed by hydroxymethylglutaryl-CoA lyase: MYMAC_003702.

Further reactions:
- Propanoyl-CoA => (S)-Methylmalonyl-CoA. ATP + Propanoyl-CoA + HCO3- <=> ADP + Orthophosphate + (S)-Methylmalonyl-CoA (R01859, EC 6.4.1.3). Catalysed by propionyl-CoA carboxylase beta subunit: MYMAC_001144.
- (R)-Methylmalonyl-CoA <=> Succinyl-CoA (R00833, EC 5.4.99.2). Catalysed by methylmalonyl-CoA mutase: MYMAC_002235, MYMAC_002236.
- L-Leucine <=> 4-Methyl-2-oxopentanoate. L-Leucine + H2O + NAD+ <=> 4-Methyl-2-oxopentanoate + Ammonia + NADH + H+ (R01088, EC 1.4.1.9). Catalysed by leucine dehydrogenase: MYMAC_001105.
- 3-Methyl-2-oxobutanoic acid + Thiamin diphosphate => 2-Methyl-1-hydroxypropyl-ThPP. 3-Methyl-2-oxobutanoic acid + Thiamin diphosphate <=> 2-Methyl-1-hydroxypropyl-ThPP + CO2 (R07599, EC 1.2.4.4). Catalysed by 2-oxoisovalerate dehydrogenase E1 component subunit alpha: MYMAC_004464; 2-oxoisovalerate dehydrogenase E1 component subunit beta: MYMAC_004465.
- 2-Methyl-1-hydroxypropyl-ThPP + Enzyme N6-(lipoyl)lysine <=> [Dihydrolipoyllysine-residue (2-methylpropanoyl)transferase] S-(2-methylpropanoyl)dihydrolipoyllysine + Thiamin diphosphate (R07600, EC 1.2.4.4). Catalysed by 2-oxoisovalerate dehydrogenase E1 component subunit alpha: MYMAC_004464; 2-oxoisovalerate dehydrogenase E1 component subunit beta: MYMAC_004465.
- (S)-3-Methyl-2-oxopentanoic acid + Thiamin diphosphate => 2-Methyl-1-hydroxybutyl-ThPP. (S)-3-Methyl-2-oxopentanoic acid + Thiamin diphosphate <=> 2-Methyl-1-hydroxybutyl-ThPP + CO2 (R07603, EC 1.2.4.4). Catalysed by 2-oxoisovalerate dehydrogenase E1 component subunit alpha: MYMAC_004464; 2-oxoisovalerate dehydrogenase E1 component subunit beta: MYMAC_004465.
- Enzyme N6-(lipoyl)lysine + 2-Methyl-1-hydroxybutyl-ThPP => [Dihydrolipoyllysine-residue (2-methylpropanoyl)transferase] S-(2-methylbutanoyl)dihydrolipoyllysine + Thiamin diphosphate. 2-Methyl-1-hydroxybutyl-ThPP + Enzyme N6-(lipoyl)lysine <=> [Dihydrolipoyllysine-residue (2-methylpropanoyl)transferase] S-(2-methylbutanoyl)dihydrolipoyllysine + Thiamin diphosphate (R07604, EC 1.2.4.4). Catalysed by 2-oxoisovalerate dehydrogenase E1 component subunit alpha: MYMAC_004464; 2-oxoisovalerate dehydrogenase E1 component subunit beta: MYMAC_004465.
- (S)-2-Methylbutanoyl-CoA => 2-Methylbut-2-enoyl-CoA. (S)-2-Methylbutanoyl-CoA + Acceptor <=> 2-Methylbut-2-enoyl-CoA + Reduced acceptor (R03172, EC 1.3.8.1, 1.3.8.7). Catalysed by butyryl-CoA dehydrogenase: MYMAC_003740; acyl-CoA dehydrogenase: MYMAC_000097, MYMAC_002996, MYMAC_005708, MYMAC_002713, MYMAC_002343, MYMAC_005678.
- 2-Methylbut-2-enoyl-CoA => (2S,3S)-3-Hydroxy-2-methylbutanoyl-CoA. (2S,3S)-3-Hydroxy-2-methylbutanoyl-CoA <=> 2-Methylbut-2-enoyl-CoA + H2O (R04204, EC 4.2.1.17). Catalysed by 3-hydroxyacyl-CoA dehydrogenase / enoyl-CoA hydratase / 3-hydroxybutyryl-CoA epimerase: MYMAC_006687, MYMAC_005231.
- (2S,3S)-3-Hydroxy-2-methylbutanoyl-CoA <=> 2-Methylacetoacetyl-CoA. (2S,3S)-3-Hydroxy-2-methylbutanoyl-CoA + NAD+ <=> 2-Methylacetoacetyl-CoA + NADH + H+ (R04203, EC 1.1.1.35). Catalysed by 3-hydroxyacyl-CoA dehydrogenase / enoyl-CoA hydratase / 3-hydroxybutyryl-CoA epimerase: MYMAC_006687, MYMAC_005231.
- 2-Methylacetoacetyl-CoA => Propanoyl-CoA + Acetyl-CoA. Propanoyl-CoA + Acetyl-CoA <=> CoA + 2-Methylacetoacetyl-CoA (R00927, EC 2.3.1.16). Catalysed by acetyl-CoA acyltransferase: MYMAC_005027, MYMAC_005232.
- Acetyl-CoA <=> Acetoacetyl-CoA. 2 Acetyl-CoA <=> CoA + Acetoacetyl-CoA (R00238, EC 2.3.1.16, 2.3.1.9). Catalysed by acetyl-CoA C-acetyltransferase: MYMAC_003735, MYMAC_006688; acetyl-CoA acyltransferase: MYMAC_005027, MYMAC_005232.
- Acetyl-CoA + Acetoacetyl-CoA => (S)-3-Hydroxy-3-methylglutaryl-CoA. (S)-3-Hydroxy-3-methylglutaryl-CoA + CoA <=> Acetyl-CoA + H2O + Acetoacetyl-CoA (R01978, EC 2.3.3.10). Catalysed by hydroxymethylglutaryl-CoA synthase: MYMAC_004186, MYMAC_002708.
- 2-Methylpropanoyl-CoA => 2-Methylprop-2-enoyl-CoA. 2-Methylpropanoyl-CoA + Acceptor <=> 2-Methylprop-2-enoyl-CoA + Reduced acceptor (R02661, EC 1.3.8.1, 1.3.8.7). Catalysed by butyryl-CoA dehydrogenase: MYMAC_003740; acyl-CoA dehydrogenase: MYMAC_000097, MYMAC_002996, MYMAC_005708, MYMAC_002713, MYMAC_002343, MYMAC_005678.
- 2-Methylprop-2-enoyl-CoA => (S)-3-Hydroxyisobutyryl-CoA. 2-Methylprop-2-enoyl-CoA + H2O <=> (S)-3-Hydroxyisobutyryl-CoA (R04224, EC 4.2.1.17). Catalysed by 3-hydroxyacyl-CoA dehydrogenase / enoyl-CoA hydratase / 3-hydroxybutyryl-CoA epimerase: MYMAC_006687, MYMAC_005231.
- (S)-Methylmalonate semialdehyde => Methylmalonate. (S)-Methylmalonate semialdehyde + NAD+ + H2O <=> Methylmalonate + NADH + H+ (R03869, EC 1.2.1.3). Catalysed by aldehyde dehydrogenase (NAD+): MYMAC_000637, MYMAC_000638, MYMAC_006686.
- 3-Methylcrotonyl-CoA <=> 3-Hydroxyisovaleryl-CoA. 3-Hydroxyisovaleryl-CoA <=> 3-Methylcrotonyl-CoA + H2O (R04137, EC 4.2.1.17). Catalysed by 3-hydroxyacyl-CoA dehydrogenase / enoyl-CoA hydratase / 3-hydroxybutyryl-CoA epimerase: MYMAC_006687, MYMAC_005231.
- Acetoacetate <=> Acetoacetyl-CoA. Succinyl-CoA + Acetoacetate <=> Succinate + Acetoacetyl-CoA (R00410, EC 2.8.3.5). Catalysed by 3-oxoacid CoA-transferase subunit A: MYMAC_003734; 3-oxoacid CoA-transferase subunit B: MYMAC_003733.
- L-Valine <=> 3-Methyl-2-oxobutanoic acid. L-Valine + 2-Oxoglutarate <=> 3-Methyl-2-oxobutanoic acid + L-Glutamate (R01214, EC 2.6.1.42). Catalysed by branched-chain amino acid aminotransferase: MYMAC_002937.
- L-Valine <=> 3-Methyl-2-oxobutanoic acid. L-Valine + H2O + NAD+ <=> 3-Methyl-2-oxobutanoic acid + Ammonia + NADH + H+ (R01434, EC 1.4.1.9). Catalysed by leucine dehydrogenase: MYMAC_001105.
- 2-Methyl-3-oxopropanoate => Propanoyl-CoA. 2-Methyl-3-oxopropanoate + CoA + NAD+ <=> Propanoyl-CoA + CO2 + NADH + H+ (R00922, EC 1.2.1.27). Catalysed by malonate-semialdehyde dehydrogenase (acetylating) / methylmalonate-semialdehyde dehydrogenase: MYMAC_000136.
- L-Isoleucine <=> (S)-3-Methyl-2-oxopentanoic acid. L-Isoleucine + 2-Oxoglutarate <=> (S)-3-Methyl-2-oxopentanoic acid + L-Glutamate (R02199, EC 2.6.1.42). Catalysed by branched-chain amino acid aminotransferase: MYMAC_002937.
